One subsystem of Saccharomyces_cerevisiae_(baker's_yeast)_SEED_model (yw595/SEED), a genome-scale metabolic model of Saccharomyces cerevisiae: 16 reactions and 10 genes.
The model file names no subsystems; reactions are grouped by the subsystem or pathway that their identifiers have in BiGG, VMH, KEGG or MetaCyc, so a group may be only a fragment of its pathway.

- ATP + Shikimate <-> ADP + 3-phosphoshikimate in the cytosol. ATP:shikimate 3-phosphotransferase (EC 2.7.1.71), encoded by ARO1.
- Phosphoenolpyruvate + 3-phosphoshikimate <-> Phosphate + H+ + 5-O--1-Carboxyvinyl-3-phosphoshikimate in the cytosol. Phosphoenolpyruvate:3-phosphoshikimate (EC 2.5.1.19), encoded by ARO1.
- 5-O--1-Carboxyvinyl-3-phosphoshikimate -> Phosphate + H+ + Chorismate in the cytosol. 5-O-(1-Carboxyvinyl)-3-phosphoshikimate phosphate-lyase (EC 4.2.3.5), encoded by ARO2.
- L-Glutamine + Chorismate -> Pyruvate + L-Glutamate + H+ + Anthranilate in the cytosol. Chorismate pyruvate-lyase (amino-accepting) (EC 4.1.3.27), encoded by YER090WorYKL211C.
- Anthranilate + PRPP -> PPi + N-5-phosphoribosyl-anthranilate in the cytosol. N-(5-Phospho-D-ribosyl)anthranilate:pyrophosphate (EC 2.4.2.18), encoded by TRP4.
- N-5-phosphoribosyl-anthranilate <-> 1-(2-carboxyphenylamino)-1-deoxyribulose 5-phosphate in the cytosol. N-(5-Phospho-beta-D-ribosyl)anthranilate ketol-isomerase (EC 5.3.1.24), encoded by TRP1.
- H+ + 1-(2-carboxyphenylamino)-1-deoxyribulose 5-phosphate -> H2O + CO2 + Indoleglycerol phosphate in the cytosol. 1-(2-Carboxyphenylamino)-1-deoxy-D-ribulose-5-phosphate (EC 4.1.1.48), encoded by TRP3.
- Chorismate -> Prephenate in the cytosol. Chorismate pyruvatemutase (EC 5.4.99.5), encoded by ARO7.
- H+ + Prephenate -> H2O + CO2 + Phenylpyruvate in the cytosol. Prephenate hydro-lyase (decarboxylating) (EC 4.2.1.91), encoded by PHA2.
- NADP + Prephenate -> NADPH + CO2 + p-hydroxyphenylpyruvate in the cytosol. Prephenate:NADP+ oxidoreductase(decarboxylating) (EC 1.3.1.13), encoded by TYR1.
- NAD + Prephenate -> NADH + CO2 + p-hydroxyphenylpyruvate in the cytosol. Prephenate:NAD+ oxidoreductase(decarboxylating) (EC 1.3.1.43), encoded by unknown gene.
- NADP + Shikimate <-> NADPH + H+ + 3-Dehydroshikimate in the cytosol. Shikimate:NADP+ 5-oxidoreductase (EC 1.1.1.282), encoded by ARO1.
- H2O + Phosphoenolpyruvate + D-Erythrose4-phosphate -> Phosphate + H+ + DAHP in the cytosol. Phosphoenolpyruvate:D-erythrose-4-phosphate (EC 4.1.2.15), encoded by ARO3.
- DAHP -> Phosphate + H+ + 5-Dehydroquinate in the cytosol. 2-Dehydro-3-deoxy-D-arabino-heptonate 7-phosphate phosphate-lyase (EC 4.2.3.4), encoded by ARO1.
- 5-Dehydroquinate -> H2O + 3-Dehydroshikimate in the cytosol. 3-Dehydroquinate hydro-lyase (EC 4.2.1.10), encoded by ARO1.
- H2O + Phosphoenolpyruvate + D-Erythrose4-phosphate -> Phosphate + H+ + DAHP in the cytosol. Phosphoenolpyruvate:D-erythrose-4-phosphate (EC 4.1.2.15), encoded by ARO3.

Genes: YER090WorYKL211C, ARO1, TRP1, PHA2, TYR1, TRP3, ARO3, ARO2, ARO7, TRP4

Subsystem: Phenylalanine, tyrosine and tryptophan biosynthesis